# Monobactam biosynthesis - Pseudomonas chlororaphis subsp. piscium
KEGG pathway pchp00261
Organism: Pseudomonas chlororaphis subsp. piscium (Prokaryotes > Bacteria > other Gammaproteobacteria > Pseudomonas)
Derived from the reference map by orthology, which does not show that the pathway is active here.
Only part of this genome's gene assignments is listed here.
Class: Metabolism > Biosynthesis of other secondary metabolites

Reactions:
* L-4-Hydroxyphenylglycine + L-Arginine + L-Serine => Nocardicin G. 5 ATP + 3 L-4-Hydroxyphenylglycine + L-Arginine + L-Serine + H2O <=> 5 AMP + 5 Diphosphate + Nocardicin G + L-4-Hydroxyphenylglycyl-L-arginine (R10880). Catalysed by MbtH protein: C4K32_4349.
* L-Aspartate => 4-Phospho-L-aspartate. ATP + L-Aspartate <=> ADP + 4-Phospho-L-aspartate (R00480, EC 2.7.2.4). Catalysed by aspartate kinase: C4K32_4684.
* Sulfate => Adenylyl sulfate. ATP + Sulfate <=> Diphosphate + Adenylyl sulfate (R00529, EC 2.7.7.4). Catalysed by bifunctional enzyme CysN/CysC: C4K32_1018; sulfate adenylyltransferase subunit 2: C4K32_1017.
* Pyruvate + L-Aspartate 4-semialdehyde => (2S,4S)-4-Hydroxy-2,3,4,5-tetrahydrodipicolinate. L-Aspartate 4-semialdehyde + Pyruvate <=> (2S,4S)-4-Hydroxy-2,3,4,5-tetrahydrodipicolinate + H2O (R10147, EC 4.3.3.7). Catalysed by 4-hydroxy-tetrahydrodipicolinate synthase: C4K32_1464, C4K32_1529.
* (2S,4S)-4-Hydroxy-2,3,4,5-tetrahydrodipicolinate => 2,3,4,5-Tetrahydrodipicolinate. 2,3,4,5-Tetrahydrodipicolinate + NAD+ + H2O <=> (2S,4S)-4-Hydroxy-2,3,4,5-tetrahydrodipicolinate + NADH + H+ (R04198, EC 1.17.1.8). Catalysed by 4-hydroxy-tetrahydrodipicolinate reductase: C4K32_0875.
* (2S,4S)-4-Hydroxy-2,3,4,5-tetrahydrodipicolinate => 2,3,4,5-Tetrahydrodipicolinate. 2,3,4,5-Tetrahydrodipicolinate + NADP+ + H2O <=> (2S,4S)-4-Hydroxy-2,3,4,5-tetrahydrodipicolinate + NADPH + H+ (R04199, EC 1.17.1.8). Catalysed by 4-hydroxy-tetrahydrodipicolinate reductase: C4K32_0875.
* Tabtoxinine-beta-lactam => N1-Acetyl-tabtoxinine-beta-lactam. Acetyl-CoA + Tabtoxinine-beta-lactam <=> CoA + N1-Acetyl-tabtoxinine-beta-lactam (R10893, EC 2.3.1.-). Catalysed by acetyltransferase: C4K32_0640.

Other genes on the map:
* C4K32_2105: aspartate-semialdehyde dehydrogenase [K00133; EC 1.2.1.11]
